Pathway: Metabolic pathways - Anaerococcus vaginalis (part 1 of 3)
KEGG pathway avg01100
Organism: Anaerococcus vaginalis (Prokaryotes > Bacteria > other Bacillota > Anaerococcus)
Genes are placed on KEGG's reference pathway by orthology. The organism may not use every step.
Class: Pathway map

## Glycolysis (Embden-Meyerhof pathway), glucose => pyruvate (module M00001, complete in this genome)
(1) alpha-D-Glucose <=> alpha-D-Glucose 6-phosphate. ATP + alpha-D-Glucose <=> ADP + alpha-D-Glucose 6-phosphate (R01786, EC 2.7.1.2). Catalysed by glucokinase: I6H45_04580.
(2) alpha-D-Glucose 6-phosphate <=> D-Fructose 6-phosphate (R13199, EC 5.3.1.9). Catalysed by glucose-6-phosphate isomerase: I6H45_08380.
(3) D-Fructose 6-phosphate <=> D-Fructose 1,6-bisphosphate. ATP + D-Fructose 6-phosphate <=> ADP + D-Fructose 1,6-bisphosphate (R00756, EC 2.7.1.11). Catalysed by 6-phosphofructokinase 1: pfkA (I6H45_03780); ATP-dependent phosphofructokinase / diphosphate-dependent phosphofructokinase: I6H45_01840.
(4) D-Fructose 1,6-bisphosphate <=> Glycerone phosphate + D-Glyceraldehyde 3-phosphate (R01068, EC 4.1.2.13). Catalysed by fructose-bisphosphate aldolase, class II: I6H45_00775, I6H45_02255, fba (I6H45_05950).
(5) Glycerone phosphate <=> D-Glyceraldehyde 3-phosphate. D-Glyceraldehyde 3-phosphate <=> Glycerone phosphate (R01015, EC 5.3.1.1). Catalysed by triosephosphate isomerase (TIM): I6H45_05175.
(6) D-Glyceraldehyde 3-phosphate <=> 3-Phospho-D-glyceroyl phosphate. D-Glyceraldehyde 3-phosphate + Orthophosphate + NAD+ <=> 3-Phospho-D-glyceroyl phosphate + NADH + H+ (R01061, EC 1.2.1.12). Catalysed by glyceraldehyde 3-phosphate dehydrogenase (phosphorylating): gap (I6H45_05185).
(7) 3-Phospho-D-glyceroyl phosphate <=> 3-Phospho-D-glycerate. ATP + 3-Phospho-D-glycerate <=> ADP + 3-Phospho-D-glyceroyl phosphate (R01512, EC 2.7.2.3). Catalysed by phosphoglycerate kinase: I6H45_05180.
(8) 3-Phospho-D-glycerate <=> 2-Phospho-D-glycerate. 2-Phospho-D-glycerate <=> 3-Phospho-D-glycerate (R01518, EC 5.4.2.11). Catalysed by 2,3-bisphosphoglycerate-dependent phosphoglycerate mutase: gpmA (I6H45_00465).
(9) 2-Phospho-D-glycerate <=> Phosphoenolpyruvate. 2-Phospho-D-glycerate <=> Phosphoenolpyruvate + H2O (R00658, EC 4.2.1.11). Catalysed by enolase 1/2/3: eno (I6H45_05170).
(10) Phosphoenolpyruvate <=> Pyruvate. ATP + Pyruvate <=> ADP + Phosphoenolpyruvate (R00200, EC 2.7.1.40). Catalysed by pyruvate kinase: pyk (I6H45_03785).

## UDP-MurNAc biosynthesis, Fru-6P => UDP-MurNAc (module M00995, complete in this genome)
(1) D-Fructose 6-phosphate <=> D-Glucosamine 6-phosphate. L-Glutamine + D-Fructose 6-phosphate <=> L-Glutamate + D-Glucosamine 6-phosphate (R00768, EC 2.6.1.16). Catalysed by glutamine---fructose-6-phosphate transaminase (isomerizing): glmS (I6H45_01135).
(2) D-Glucosamine 6-phosphate <=> alpha-D-Glucosamine 1-phosphate. alpha-D-Glucosamine 1-phosphate <=> D-Glucosamine 6-phosphate (R02060, EC 5.4.2.10). Catalysed by phosphoglucosamine mutase: I6H45_04345.
(3) alpha-D-Glucosamine 1-phosphate <=> N-Acetyl-alpha-D-glucosamine 1-phosphate. Acetyl-CoA + alpha-D-Glucosamine 1-phosphate <=> CoA + N-Acetyl-alpha-D-glucosamine 1-phosphate (R05332, EC 2.3.1.157). Catalysed by bifunctional UDP-N-acetylglucosamine pyrophosphorylase / glucosamine-1-phosphate N-acetyltransferase: glmU (I6H45_04985).
(4) N-Acetyl-alpha-D-glucosamine 1-phosphate <=> UDP-N-acetyl-alpha-D-glucosamine. UTP + N-Acetyl-alpha-D-glucosamine 1-phosphate <=> Diphosphate + UDP-N-acetyl-alpha-D-glucosamine (R00416, EC 2.7.7.23). Catalysed by bifunctional UDP-N-acetylglucosamine pyrophosphorylase / glucosamine-1-phosphate N-acetyltransferase: glmU.
(5) UDP-N-acetyl-alpha-D-glucosamine <=> UDP-N-acetyl-3-(1-carboxyvinyl)-D-glucosamine. Phosphoenolpyruvate + UDP-N-acetyl-alpha-D-glucosamine <=> UDP-N-acetyl-3-(1-carboxyvinyl)-D-glucosamine + Orthophosphate (R00660, EC 2.5.1.7). Catalysed by UDP-N-acetylglucosamine 1-carboxyvinyltransferase: murA (I6H45_05905).
(6) UDP-N-acetyl-3-(1-carboxyvinyl)-D-glucosamine <=> UDP-N-acetylmuramate. UDP-N-acetylmuramate + NAD+ <=> UDP-N-acetyl-3-(1-carboxyvinyl)-D-glucosamine + NADH + H+ (R03191, EC 1.3.1.98). Catalysed by UDP-N-acetylmuramate dehydrogenase: murB (I6H45_03755). Alternatively: UDP-N-acetylmuramate + NADP+ <=> UDP-N-acetyl-3-(1-carboxyvinyl)-D-glucosamine + NADPH + H+ (R03192, EC 1.3.1.98). Catalysed by UDP-N-acetylmuramate dehydrogenase: murB.

## Pentose phosphate pathway, non-oxidative phase, fructose-6P => ribose-5P (module M00007, complete in this genome)
(1) D-Fructose 6-phosphate + D-Glyceraldehyde 3-phosphate <=> D-Erythrose 4-phosphate + D-Xylulose 5-phosphate (R01067, EC 2.2.1.1). Catalysed by transketolase: tkt (I6H45_04995), tkt (I6H45_06175).
(2) D-Erythrose 4-phosphate + D-Fructose 6-phosphate <=> Sedoheptulose 7-phosphate + D-Glyceraldehyde 3-phosphate. Sedoheptulose 7-phosphate + D-Glyceraldehyde 3-phosphate <=> D-Erythrose 4-phosphate + D-Fructose 6-phosphate (R08575, EC 2.2.1.2). Catalysed by transaldolase: fsa (I6H45_06180).
(3) Sedoheptulose 7-phosphate + D-Glyceraldehyde 3-phosphate <=> D-Ribose 5-phosphate + D-Xylulose 5-phosphate (R01641, EC 2.2.1.1). Catalysed by transketolase: tkt.
(4) D-Xylulose 5-phosphate <=> D-Ribulose 5-phosphate. D-Ribulose 5-phosphate <=> D-Xylulose 5-phosphate (R01529, EC 5.1.3.1). Catalysed by ribulose-phosphate 3-epimerase: rpe (I6H45_03745).
(5) D-Ribulose 5-phosphate <=> D-Ribose 5-phosphate. D-Ribose 5-phosphate <=> D-Ribulose 5-phosphate (R01056, EC 5.3.1.6). Catalysed by ribose 5-phosphate isomerase B: rpiB (I6H45_05000).

## Coenzyme A biosynthesis, pantothenate => CoA (module M00120, complete in this genome)
(1) Pantothenate <=> D-4'-Phosphopantothenate. ATP + Pantothenate <=> ADP + D-4'-Phosphopantothenate (R03018, EC 2.7.1.33). Catalysed by type III pantothenate kinase: I6H45_02745.
(2) D-4'-Phosphopantothenate <=> (R)-4'-Phosphopantothenoyl-L-cysteine. CTP + D-4'-Phosphopantothenate + L-Cysteine <=> CMP + Diphosphate + (R)-4'-Phosphopantothenoyl-L-cysteine (R04231, EC 6.3.2.5). Catalysed by phosphopantothenoylcysteine decarboxylase / phosphopantothenate---cysteine ligase: coaBC (I6H45_04935).
(3) (R)-4'-Phosphopantothenoyl-L-cysteine <=> Pantetheine 4'-phosphate. (R)-4'-Phosphopantothenoyl-L-cysteine <=> Pantetheine 4'-phosphate + CO2 (R03269, EC 4.1.1.36). Catalysed by phosphopantothenoylcysteine decarboxylase / phosphopantothenate---cysteine ligase: coaBC.
(4) Pantetheine 4'-phosphate <=> Dephospho-CoA. ATP + Pantetheine 4'-phosphate <=> Diphosphate + Dephospho-CoA (R03035, EC 2.7.7.3). Catalysed by pantetheine-phosphate adenylyltransferase: coaD (I6H45_05360).
(5) Dephospho-CoA <=> CoA. ATP + Dephospho-CoA <=> ADP + CoA (R00130, EC 2.7.1.24). Catalysed by dephospho-CoA kinase: I6H45_03510.

## Ascorbate degradation, ascorbate => D-xylulose-5P (module M00550, complete in this genome)
(1) Ascorbate <=> L-Ascorbate 6-phosphate. Protein N(pi)-phospho-L-histidine + Ascorbate <=> Protein histidine + L-Ascorbate 6-phosphate (R07671, EC 2.7.1.194). Catalysed by ascorbate PTS system EIIA or EIIAB component: I6H45_06210; ascorbate PTS system EIIB component: I6H45_02240, I6H45_06200; ascorbate PTS system EIIC component: I6H45_02245, I6H45_06205.
(2) L-Ascorbate 6-phosphate <=> 3-Dehydro-L-gulonate 6-phosphate. L-Ascorbate 6-phosphate + H2O <=> 3-Dehydro-L-gulonate 6-phosphate (R07677, EC 3.1.1.-). Catalysed by L-ascorbate 6-phosphate lactonase: ulaG (I6H45_06215).
(3) 3-Dehydro-L-gulonate 6-phosphate <=> L-Xylulose 5-phosphate. 3-Dehydro-L-gulonate 6-phosphate + H+ <=> L-Xylulose 5-phosphate + CO2 (R07125, EC 4.1.1.85). Catalysed by 3-dehydro-L-gulonate-6-phosphate decarboxylase: I6H45_06185.
(4) L-Xylulose 5-phosphate <=> L-Ribulose 5-phosphate. L-Ribulose 5-phosphate <=> L-Xylulose 5-phosphate (R03244, EC 5.1.3.22). Catalysed by L-ribulose-5-phosphate 3-epimerase: I6H45_06190.
(5) L-Ribulose 5-phosphate <=> D-Xylulose 5-phosphate (R05850, EC 5.1.3.4). Catalysed by L-ribulose-5-phosphate 4-epimerase: I6H45_06195.

## Thiamine salvage pathway, HMP/HET => TMP (module M00899, complete in this genome)
(1) 5-(2-Hydroxyethyl)-4-methylthiazole <=> 4-Methyl-5-(2-phosphooxyethyl)thiazole. ATP + 5-(2-Hydroxyethyl)-4-methylthiazole <=> ADP + 4-Methyl-5-(2-phosphooxyethyl)thiazole (R04448, EC 2.7.1.50). Catalysed by hydroxyethylthiazole kinase: thiM (I6H45_07425).
(2) New starting compound: 4-Amino-5-hydroxymethyl-2-methylpyrimidine <=> 4-Amino-2-methyl-5-(phosphooxymethyl)pyrimidine. ATP + 4-Amino-5-hydroxymethyl-2-methylpyrimidine <=> ADP + 4-Amino-2-methyl-5-(phosphooxymethyl)pyrimidine (R03471, EC 2.7.1.49). Catalysed by hydroxymethylpyrimidine/phosphomethylpyrimidine kinase: thiD (I6H45_00985).
(3) 4-Amino-2-methyl-5-(phosphooxymethyl)pyrimidine <=> 4-Amino-5-hydroxymethyl-2-methylpyrimidine diphosphate. ATP + 4-Amino-2-methyl-5-(phosphooxymethyl)pyrimidine <=> ADP + 4-Amino-5-hydroxymethyl-2-methylpyrimidine diphosphate (R04509, EC 2.7.4.7). Catalysed by hydroxymethylpyrimidine/phosphomethylpyrimidine kinase: thiD.
(4) 4-Amino-5-hydroxymethyl-2-methylpyrimidine diphosphate + 4-Methyl-5-(2-phosphooxyethyl)thiazole <=> Thiamin monophosphate. 4-Amino-5-hydroxymethyl-2-methylpyrimidine diphosphate + 4-Methyl-5-(2-phosphooxyethyl)thiazole <=> Diphosphate + Thiamin monophosphate (R03223, EC 2.5.1.3). Catalysed by thiamine-phosphate pyrophosphorylase: thiE (I6H45_07420).

## C10-C20 isoprenoid biosynthesis, bacteria (module M00364, complete in this genome)
(1) Dimethylallyl diphosphate + Isopentenyl diphosphate <=> Geranyl diphosphate. Dimethylallyl diphosphate + Isopentenyl diphosphate <=> Diphosphate + Geranyl diphosphate (R01658, EC 2.5.1.1). Catalysed by geranylgeranyl diphosphate synthase, type II: I6H45_05320.
(2) Geranyl diphosphate + Isopentenyl diphosphate <=> trans,trans-Farnesyl diphosphate. Geranyl diphosphate + Isopentenyl diphosphate <=> Diphosphate + trans,trans-Farnesyl diphosphate (R02003, EC 2.5.1.10). Catalysed by geranylgeranyl diphosphate synthase, type II: I6H45_05320.
(3) trans,trans-Farnesyl diphosphate + Isopentenyl diphosphate <=> Geranylgeranyl diphosphate. trans,trans-Farnesyl diphosphate + Isopentenyl diphosphate <=> Diphosphate + Geranylgeranyl diphosphate (R02061, EC 2.5.1.29). Catalysed by geranylgeranyl diphosphate synthase, type II: I6H45_05320.

## Proline biosynthesis, glutamate => proline (module M00015, complete in this genome)
(1) L-Glutamate <=> L-Glutamyl 5-phosphate. ATP + L-Glutamate <=> ADP + L-Glutamyl 5-phosphate (R00239, EC 2.7.2.11). Catalysed by glutamate 5-kinase: proB (I6H45_07480).
(2) L-Glutamyl 5-phosphate <=> L-Glutamate 5-semialdehyde. L-Glutamate 5-semialdehyde + Orthophosphate + NADP+ <=> L-Glutamyl 5-phosphate + NADPH + H+ (R03313, EC 1.2.1.41). Catalysed by glutamate-5-semialdehyde dehydrogenase: I6H45_07475.
(3) L-Glutamate 5-semialdehyde <=> (S)-1-Pyrroline-5-carboxylate. L-Glutamate 5-semialdehyde <=> (S)-1-Pyrroline-5-carboxylate + H2O (R03314). Non-enzymatic.
(4) (S)-1-Pyrroline-5-carboxylate <=> L-Proline. L-Proline + NADP+ <=> (S)-1-Pyrroline-5-carboxylate + NADPH + H+ (R01251, EC 1.5.1.2). Catalysed by pyrroline-5-carboxylate reductase: proC (I6H45_07470).

## Glycogen biosynthesis, glucose-1P => glycogen/starch (module M00854, complete in this genome)
(1) D-Glucose 1-phosphate <=> UDP-glucose. Reaction R00289. No gene is listed for this step.
(2) UDP-glucose <=> Amylose. Reaction R00292. No gene is listed for this step.
(3) From the substrate of step 1: D-Glucose 1-phosphate <=> ADP-glucose. ATP + D-Glucose 1-phosphate <=> Diphosphate + ADP-glucose (R00948, EC 2.7.7.27). Catalysed by glucose-1-phosphate adenylyltransferase: I6H45_04435, glgD (I6H45_04440).
(4) ADP-glucose <=> Amylose. ADP-glucose + Amylose <=> ADP + Amylose (R02421, EC 2.4.1.21). Catalysed by starch synthase: glgA (I6H45_04445).
(5) Amylose <=> Starch (R02110, EC 2.4.1.18). Catalysed by 1,4-alpha-glucan branching enzyme: I6H45_00830, I6H45_05480, glgB (I6H45_06455).

## Cysteine biosynthesis, serine => cysteine (module M00021, complete in this genome)
(1) L-Serine <=> O-Acetyl-L-serine. L-Serine + Acetyl-CoA <=> O-Acetyl-L-serine + CoA (R00586, EC 2.3.1.30). Catalysed by serine O-acetyltransferase: I6H45_04905, I6H45_08155.
(2) O-Acetyl-L-serine + Hydrogen sulfide <=> L-Cysteine. O-Acetyl-L-serine + Hydrogen sulfide <=> L-Cysteine + Acetate (R00897, EC 2.5.1.47). Catalysed by cysteine synthase: cysK (I6H45_04910).

## Citrate cycle, first carbon oxidation, oxaloacetate => 2-oxoglutarate (module M00010, complete in this genome)
(1) Oxaloacetate + Acetyl-CoA <=> Citrate. Citrate + CoA <=> Acetyl-CoA + H2O + Oxaloacetate (R00351, EC 2.3.3.5). Catalysed by 2-methylcitrate synthase: I6H45_07455.
(2) Citrate <=> Isocitrate. Reaction R01325 then R01900 or R01324. No gene is listed for this step.
(3) Isocitrate <=> 2-Oxoglutarate. Isocitrate + NAD+ <=> 2-Oxoglutarate + CO2 + NADH + H+ (R00709, EC 1.1.1.41). Catalysed by isocitrate dehydrogenase (NAD+): I6H45_07460.

## Phosphate acetyltransferase-acetate kinase pathway, acetyl-CoA => acetate (module M00579, complete in this genome)
(1) Acetyl-CoA <=> Acetyl phosphate. Acetyl-CoA + Orthophosphate <=> CoA + Acetyl phosphate (R00230, EC 2.3.1.8). Catalysed by phosphate acetyltransferase: pta (I6H45_08750); putative phosphotransacetylase: I6H45_07860.
(2) Acetyl phosphate <=> Acetate. ATP + Acetate <=> ADP + Acetyl phosphate (R00315, EC 2.7.2.1). Catalysed by acetate kinase: I6H45_03675.

## Glycogen degradation, glycogen => glucose-6P (module M00855, complete in this genome)
(1) Starch <=> D-Glucose 1-phosphate. Starch + Orthophosphate <=> Amylose + D-Glucose 1-phosphate (R02111, EC 2.4.1.1). Catalysed by glycogen phosphorylase: I6H45_01455, I6H45_04450; 4-alpha-glucanotransferase: malQ (I6H45_00120); pullulanase: pulA (I6H45_04455).
(2) D-Glucose 1-phosphate <=> D-Glucose 6-phosphate (R08639, EC 5.4.2.2). Catalysed by phosphoglucomutase: I6H45_04460.

## UDP-GlcA/GalA biosynthesis, UDP-Glc => UDP-GlcA => UDP-GalA (module M00999, complete in this genome)
(1) UDP-glucose <=> UDP-glucuronate. UDP-glucose + H2O + 2 NAD+ <=> UDP-glucuronate + 2 NADH + 2 H+ (R00286, EC 1.1.1.22). Catalysed by UDPglucose 6-dehydrogenase: I6H45_08145.
(2) UDP-glucuronate <=> UDP-D-galacturonate (R01385, EC 5.1.3.6). Catalysed by UDP-glucuronate 4-epimerase: I6H45_08150.

## Reductive pentose phosphate cycle (Calvin cycle) (module M00165, partly present)
(1) CO2 + D-Ribulose 1,5-bisphosphate <=> 3-Phospho-D-glycerate. Reaction R00024. No gene is listed for this step.
(2) 3-Phospho-D-glycerate <=> 3-Phospho-D-glyceroyl phosphate. Reaction R01512 (I6H45_05180), as in step 7 of module M00001.
(3) 3-Phospho-D-glyceroyl phosphate <=> D-Glyceraldehyde 3-phosphate. Reaction R01061 (gap), as in step 6 of module M00001.
(4) D-Glyceraldehyde 3-phosphate <=> Glycerone phosphate. Reaction R01015 (I6H45_05175), as in step 5 of module M00001.
(5) D-Glyceraldehyde 3-phosphate + Glycerone phosphate <=> D-Fructose 1,6-bisphosphate. Reaction R01068 (I6H45_00775, I6H45_02255, fba), as in step 4 of module M00001.
(6) D-Fructose 1,6-bisphosphate <=> D-Fructose 6-phosphate. D-Fructose 1,6-bisphosphate + H2O <=> D-Fructose 6-phosphate + Orthophosphate (R00762, EC 3.1.3.11). Catalysed by fructose-1,6-bisphosphatase II: glpX (I6H45_08630); fructose-1,6-bisphosphatase III: I6H45_01880.
(7) D-Fructose 6-phosphate + D-Glyceraldehyde 3-phosphate <=> D-Erythrose 4-phosphate + D-Xylulose 5-phosphate. Reaction R01067 (tkt), as in step 1 of module M00007.
(8) D-Erythrose 4-phosphate + Glycerone phosphate <=> Sedoheptulose 1,7-bisphosphate. Sedoheptulose 1,7-bisphosphate <=> Glycerone phosphate + D-Erythrose 4-phosphate (R01829, EC 4.1.2.13). Catalysed by fructose-bisphosphate aldolase, class II: I6H45_00775, I6H45_02255, fba.
(9) From the product of step 7: D-Erythrose 4-phosphate + D-Fructose 6-phosphate <=> Sedoheptulose 7-phosphate + D-Glyceraldehyde 3-phosphate. Reaction R08575 (fsa), as in step 2 of module M00007.
(10) From the product of step 8: Sedoheptulose 1,7-bisphosphate <=> Sedoheptulose 7-phosphate. Reaction R01845. No gene is listed for this step.
(11) Sedoheptulose 7-phosphate + D-Glyceraldehyde 3-phosphate <=> D-Ribose 5-phosphate + D-Xylulose 5-phosphate. Reaction R01641 (tkt), as in step 3 of module M00007.
(12) D-Ribose 5-phosphate <=> D-Ribulose 5-phosphate. Reaction R01056 (rpiB), as in step 5 of module M00007.
(13) From the product of step 11: D-Xylulose 5-phosphate <=> D-Ribulose 5-phosphate. Reaction R01529 (rpe), as in step 4 of module M00007.
(14) D-Ribulose 5-phosphate <=> D-Ribulose 1,5-bisphosphate. Reaction R01523. No gene is listed for this step.

## De novo purine biosynthesis, PRPP + glutamine => IMP (module M00048, partly present)
(1) 5-Phospho-alpha-D-ribose 1-diphosphate + L-Glutamine <=> 5-Phosphoribosylamine. 5-Phosphoribosylamine + Diphosphate + L-Glutamate <=> L-Glutamine + 5-Phospho-alpha-D-ribose 1-diphosphate + H2O (R01072, EC 2.4.2.14). Catalysed by amidophosphoribosyltransferase: I6H45_02435.
(2) 5-Phosphoribosylamine <=> 5'-Phosphoribosylglycinamide. ATP + 5-Phosphoribosylamine + Glycine <=> ADP + Orthophosphate + 5'-Phosphoribosylglycinamide (R04144, EC 6.3.4.13). Catalysed by phosphoribosylamine---glycine ligase: purD (I6H45_02450).
(3) 5'-Phosphoribosylglycinamide <=> 5'-Phosphoribosyl-N-formylglycinamide. 10-Formyltetrahydrofolate + 5'-Phosphoribosylglycinamide <=> Tetrahydrofolate + 5'-Phosphoribosyl-N-formylglycinamide (R04325, EC 2.1.2.2). Catalysed by phosphoribosylglycinamide formyltransferase 1: I6H45_02445.
(4) 5'-Phosphoribosyl-N-formylglycinamide <=> 2-(Formamido)-N1-(5'-phosphoribosyl)acetamidine. ATP + 5'-Phosphoribosyl-N-formylglycinamide + L-Glutamine + H2O <=> ADP + Orthophosphate + 2-(Formamido)-N1-(5'-phosphoribosyl)acetamidine + L-Glutamate (R04463, EC 6.3.5.3). Catalysed by phosphoribosylformylglycinamidine synthase: I6H45_02050.
(5) 2-(Formamido)-N1-(5'-phosphoribosyl)acetamidine <=> Aminoimidazole ribotide. ATP + 2-(Formamido)-N1-(5'-phosphoribosyl)acetamidine <=> ADP + Orthophosphate + Aminoimidazole ribotide (R04208, EC 6.3.3.1). Catalysed by phosphoribosylformylglycinamidine cyclo-ligase: I6H45_02440.
(6) Aminoimidazole ribotide <=> 5-Carboxyamino-1-(5-phospho-D-ribosyl)imidazole. Reaction R07404. No gene is listed for this step.
(7) 5-Carboxyamino-1-(5-phospho-D-ribosyl)imidazole <=> 1-(5-Phospho-D-ribosyl)-5-amino-4-imidazolecarboxylate (R07405, EC 5.4.99.18). Catalysed by 5-(carboxyamino)imidazole ribonucleotide mutase: purE (I6H45_02430).
(8) 1-(5-Phospho-D-ribosyl)-5-amino-4-imidazolecarboxylate <=> 1-(5'-Phosphoribosyl)-5-amino-4-(N-succinocarboxamide)-imidazole. ATP + 1-(5-Phospho-D-ribosyl)-5-amino-4-imidazolecarboxylate + L-Aspartate <=> ADP + Orthophosphate + 1-(5'-Phosphoribosyl)-5-amino-4-(N-succinocarboxamide)-imidazole (R04591, EC 6.3.2.6). Catalysed by phosphoribosylaminoimidazole-succinocarboxamide synthase: I6H45_02425.
(9) 1-(5'-Phosphoribosyl)-5-amino-4-(N-succinocarboxamide)-imidazole <=> 1-(5'-Phosphoribosyl)-5-amino-4-imidazolecarboxamide. Reaction R04559. No gene is listed for this step.
(10) 1-(5'-Phosphoribosyl)-5-amino-4-imidazolecarboxamide <=> 1-(5'-Phosphoribosyl)-5-formamido-4-imidazolecarboxamide. 10-Formyltetrahydrofolate + 1-(5'-Phosphoribosyl)-5-amino-4-imidazolecarboxamide <=> Tetrahydrofolate + 1-(5'-Phosphoribosyl)-5-formamido-4-imidazolecarboxamide (R04560, EC 2.1.2.3). Catalysed by phosphoribosylaminoimidazolecarboxamide formyltransferase / IMP cyclohydrolase: purH (I6H45_02045).
(11) 1-(5'-Phosphoribosyl)-5-formamido-4-imidazolecarboxamide <=> IMP. IMP + H2O <=> 1-(5'-Phosphoribosyl)-5-formamido-4-imidazolecarboxamide (R01127, EC 3.5.4.10). Catalysed by phosphoribosylaminoimidazolecarboxamide formyltransferase / IMP cyclohydrolase: purH.

## Pentose phosphate pathway (Pentose phosphate cycle) (module M00004, partly present)
(1) beta-D-Glucose 6-phosphate <=> D-Glucono-1,5-lactone 6-phosphate. Reaction R02736 or R10907. No gene is listed for this step.
(2) D-Glucono-1,5-lactone 6-phosphate <=> 6-Phospho-D-gluconate. Reaction R02035. No gene is listed for this step.
(3) 6-Phospho-D-gluconate <=> D-Ribulose 5-phosphate. 6-Phospho-D-gluconate + NADP+ <=> D-Ribulose 5-phosphate + CO2 + NADPH + H+ (R01528, EC 1.1.1.44). Catalysed by 6-phosphogluconate dehydrogenase: gnd (I6H45_00335). Alternatively: 6-Phospho-D-gluconate + NAD+ <=> D-Ribulose 5-phosphate + CO2 + NADH + H+ (R10221, EC 1.1.1.343). Catalysed by 6-phosphogluconate dehydrogenase: gnd.
(4) D-Ribulose 5-phosphate <=> D-Xylulose 5-phosphate. Reaction R01529 (rpe), as in step 4 of module M00007.
(5) From the product of step 3: D-Ribulose 5-phosphate <=> D-Ribose 5-phosphate. Reaction R01056 (rpiB), as in step 5 of module M00007.
(6) D-Ribose 5-phosphate + D-Xylulose 5-phosphate <=> Sedoheptulose 7-phosphate + D-Glyceraldehyde 3-phosphate. Reaction R01641 (tkt), as in step 3 of module M00007.
(7) Sedoheptulose 7-phosphate + D-Glyceraldehyde 3-phosphate <=> D-Erythrose 4-phosphate + D-Fructose 6-phosphate. Reaction R08575 (fsa), as in step 2 of module M00007.
(8) D-Erythrose 4-phosphate + D-Xylulose 5-phosphate <=> D-Fructose 6-phosphate + D-Glyceraldehyde 3-phosphate. Reaction R01067 (tkt), as in step 1 of module M00007.
(9) D-Fructose 6-phosphate <=> alpha-D-Glucose 6-phosphate. Reaction R13199 (I6H45_08380), as in step 2 of module M00001.
(10) alpha-D-Glucose 6-phosphate <=> beta-D-Glucose 6-phosphate (R02739, EC 5.3.1.9). Catalysed by glucose-6-phosphate isomerase: I6H45_08380.

## Riboflavin biosynthesis, plants and bacteria, GTP => riboflavin/FMN/FAD (module M00125, partly present)
(1) GTP <=> 2,5-Diamino-6-(5-phospho-D-ribosylamino)pyrimidin-4(3H)-one. GTP + 4 H2O <=> Formate + 2,5-Diamino-6-(5-phospho-D-ribosylamino)pyrimidin-4(3H)-one + 2 Orthophosphate (R00425, EC 3.5.4.25). Catalysed by 3,4-dihydroxy 2-butanone 4-phosphate synthase / GTP cyclohydrolase II: ribA (I6H45_04260).
(2) 2,5-Diamino-6-(5-phospho-D-ribosylamino)pyrimidin-4(3H)-one <=> 5-Amino-6-(5'-phosphoribosylamino)uracil. 2,5-Diamino-6-(5-phospho-D-ribosylamino)pyrimidin-4(3H)-one + H2O <=> 5-Amino-6-(5'-phosphoribosylamino)uracil + Ammonia (R03459, EC 3.5.4.26). Catalysed by diaminohydroxyphosphoribosylaminopyrimidine deaminase / 5-amino-6-(5-phosphoribosylamino)uracil reductase: ribD (I6H45_04250).
(3) 5-Amino-6-(5'-phosphoribosylamino)uracil <=> 5-Amino-6-(5'-phospho-D-ribitylamino)uracil. 5-Amino-6-(5'-phospho-D-ribitylamino)uracil + NADP+ <=> 5-Amino-6-(5'-phosphoribosylamino)uracil + NADPH + H+ (R03458, EC 1.1.1.193). Catalysed by diaminohydroxyphosphoribosylaminopyrimidine deaminase / 5-amino-6-(5-phosphoribosylamino)uracil reductase: ribD.
(4) 5-Amino-6-(5'-phospho-D-ribitylamino)uracil <=> 5-Amino-6-(1-D-ribitylamino)uracil. Reaction R07280. No gene is listed for this step.
(5) New starting compound: D-Ribulose 5-phosphate <=> L-3,4-Dihydroxybutan-2-one 4-phosphate. D-Ribulose 5-phosphate <=> L-3,4-Dihydroxybutan-2-one 4-phosphate + Formate (R07281, EC 4.1.99.12). Catalysed by 3,4-dihydroxy 2-butanone 4-phosphate synthase / GTP cyclohydrolase II: ribA.
(6) 5-Amino-6-(1-D-ribitylamino)uracil + L-3,4-Dihydroxybutan-2-one 4-phosphate <=> 6,7-Dimethyl-8-(D-ribityl)lumazine. 5-Amino-6-(1-D-ribitylamino)uracil + L-3,4-Dihydroxybutan-2-one 4-phosphate <=> 6,7-Dimethyl-8-(D-ribityl)lumazine + 2 H2O + Orthophosphate (R04457, EC 2.5.1.78). Catalysed by 6,7-dimethyl-8-ribityllumazine synthase: I6H45_04265.
(7) 6,7-Dimethyl-8-(D-ribityl)lumazine <=> Riboflavin. 2 6,7-Dimethyl-8-(D-ribityl)lumazine <=> Riboflavin + 5-Amino-6-(1-D-ribitylamino)uracil (R00066, EC 2.5.1.9). Catalysed by riboflavin synthase: I6H45_04255.
(8) Riboflavin <=> FMN. ATP + Riboflavin <=> ADP + FMN (R00549, EC 2.7.1.26). Catalysed by riboflavin kinase / FMN adenylyltransferase: I6H45_02680.
(9) FMN <=> FAD. ATP + FMN <=> Diphosphate + FAD (R00161, EC 2.7.7.2). Catalysed by riboflavin kinase / FMN adenylyltransferase: I6H45_02680.

## Tetrahydrofolate biosynthesis, GTP => THF (module M00126, partly present)
(1) GTP <=> Formamidopyrimidine nucleoside triphosphate. GTP + H2O <=> Formamidopyrimidine nucleoside triphosphate (R00428, EC 3.5.4.16). Catalysed by GTP cyclohydrolase I: I6H45_05570.
(2) Formamidopyrimidine nucleoside triphosphate <=> 2,5-Diaminopyrimidine nucleoside triphosphate. Formamidopyrimidine nucleoside triphosphate + H2O <=> 2,5-Diaminopyrimidine nucleoside triphosphate + Formate (R05046, EC 3.5.4.16). Catalysed by GTP cyclohydrolase I: I6H45_05570.
(3) 2,5-Diaminopyrimidine nucleoside triphosphate <=> 2,5-Diamino-6-(5'-triphosphoryl-3',4'-trihydroxy-2'-oxopentyl)-amino-4-oxopyrimidine (R05048, EC 3.5.4.16). Catalysed by GTP cyclohydrolase I: I6H45_05570.
(4) 2,5-Diamino-6-(5'-triphosphoryl-3',4'-trihydroxy-2'-oxopentyl)-amino-4-oxopyrimidine <=> 7,8-Dihydroneopterin 3'-triphosphate. 7,8-Dihydroneopterin 3'-triphosphate + H2O <=> 2,5-Diamino-6-(5'-triphosphoryl-3',4'-trihydroxy-2'-oxopentyl)-amino-4-oxopyrimidine (R04639, EC 3.5.4.16). Catalysed by GTP cyclohydrolase I: I6H45_05570.
(5) 7,8-Dihydroneopterin 3'-triphosphate <=> Dihydroneopterin phosphate. Reaction R04638. No gene is listed for this step.
(6) Dihydroneopterin phosphate <=> 7,8-Dihydroneopterin. Reaction R04621. No gene is listed for this step.
(7) 7,8-Dihydroneopterin <=> 6-(Hydroxymethyl)-7,8-dihydropterin. Reaction R03504. No gene is listed for this step.
(8) 6-(Hydroxymethyl)-7,8-dihydropterin <=> 6-Hydroxymethyl-7,8-dihydropterin diphosphate. Reaction R03503. No gene is listed for this step.
(9) From the product of step 7: 6-(Hydroxymethyl)-7,8-dihydropterin <=> Dihydropteroate. Reaction R03066. No gene is listed for this step.
(10) From the product of step 8: 6-Hydroxymethyl-7,8-dihydropterin diphosphate <=> Dihydropteroate. Reaction R03067. No gene is listed for this step.
(11) Dihydropteroate <=> Dihydrofolate. ATP + Dihydropteroate + L-Glutamate <=> ADP + Orthophosphate + Dihydrofolate (R02237, EC 6.3.2.12, 6.3.2.17). Catalysed by dihydrofolate synthase / folylpolyglutamate synthase: I6H45_04400.
(12) Dihydrofolate <=> Tetrahydrofolate. Tetrahydrofolate + NAD+ <=> Dihydrofolate + NADH + H+ (R00936, EC 1.5.1.3). Catalysed by dihydrofolate reductase: I6H45_01855. Alternatively: Tetrahydrofolate + NADP+ <=> Dihydrofolate + NADPH + H+ (R00939, EC 1.5.1.3). Catalysed by dihydrofolate reductase: I6H45_01855.

## Thiamine biosynthesis, prokaryotes, AIR (+ DXP/tyrosine) => TMP/TPP (module M00127, partly present)
(1) Sulfur-carrier protein <=> Adenylyl-[sulfur-carrier protein]. Sulfur-carrier protein + ATP <=> Adenylyl-[sulfur-carrier protein] + Diphosphate (R07459, EC 2.7.7.73). Catalysed by sulfur carrier protein ThiS adenylyltransferase: thiF (I6H45_07445).
(2) Adenylyl-[sulfur-carrier protein] <=> Thiocarboxy-[sulfur-carrier protein]. [Enzyme]-S-sulfanylcysteine + Adenylyl-[sulfur-carrier protein] + Reduced acceptor <=> AMP + Thiocarboxy-[sulfur-carrier protein] + [Enzyme]-cysteine + Acceptor (R07461, EC 2.8.1.4). Catalysed by tRNA uracil 4-sulfurtransferase: thiI (I6H45_04740).
(3) New starting compound: L-Tyrosine <=> Iminoglycine. L-Tyrosine + S-Adenosyl-L-methionine + Reduced acceptor <=> Iminoglycine + 4-Cresol + 5'-Deoxyadenosine + L-Methionine + Acceptor (R10246, EC 4.1.99.19). Catalysed by 2-iminoacetate synthase: hydG (I6H45_05445), thiH (I6H45_07435).
(4) 1-Deoxy-D-xylulose 5-phosphate + Iminoglycine + Thiocarboxy-[sulfur-carrier protein] <=> 2-[(2R,5Z)-2-Carboxy-4-methylthiazol-5(2H)-ylidene]ethyl phosphate. 1-Deoxy-D-xylulose 5-phosphate + Iminoglycine + Thiocarboxy-[sulfur-carrier protein] <=> 2-[(2R,5Z)-2-Carboxy-4-methylthiazol-5(2H)-ylidene]ethyl phosphate + Sulfur-carrier protein + 2 H2O (R10247, EC 2.8.1.10). Catalysed by thiazole synthase: I6H45_07440.
(5) 2-[(2R,5Z)-2-Carboxy-4-methylthiazol-5(2H)-ylidene]ethyl phosphate <=> 2-(2-Carboxy-4-methylthiazol-5-yl)ethyl phosphate. Reaction R09977. No gene is listed for this step.
(6) New starting compound: Aminoimidazole ribotide <=> 4-Amino-2-methyl-5-(phosphooxymethyl)pyrimidine. Aminoimidazole ribotide + S-Adenosyl-L-methionine <=> 4-Amino-2-methyl-5-(phosphooxymethyl)pyrimidine + 5'-Deoxyadenosine + L-Methionine + Formate + CO (R03472, EC 4.1.99.17). Catalysed by phosphomethylpyrimidine synthase: thiC (I6H45_05765).
(7) 4-Amino-2-methyl-5-(phosphooxymethyl)pyrimidine <=> 4-Amino-5-hydroxymethyl-2-methylpyrimidine diphosphate. Reaction R04509 (thiD), as in step 3 of module M00899.
(8) 4-Amino-5-hydroxymethyl-2-methylpyrimidine diphosphate + 2-(2-Carboxy-4-methylthiazol-5-yl)ethyl phosphate <=> Thiamin monophosphate. 4-Amino-5-hydroxymethyl-2-methylpyrimidine diphosphate + 2-(2-Carboxy-4-methylthiazol-5-yl)ethyl phosphate <=> Thiamin monophosphate + Diphosphate + CO2 (R10712, EC 2.5.1.3). Catalysed by thiamine-phosphate pyrophosphorylase: thiE.
(9) Thiamin monophosphate <=> Thiamin diphosphate. Reaction R00617. No gene is listed for this step.

## C5 isoprenoid biosynthesis, non-mevalonate pathway (module M00096, partly present)
(1) D-Glyceraldehyde 3-phosphate + Pyruvate <=> 1-Deoxy-D-xylulose 5-phosphate. Reaction R05636. No gene is listed for this step.
(2) 1-Deoxy-D-xylulose 5-phosphate <=> 2-C-Methyl-D-erythritol 4-phosphate. Reaction R05688. No gene is listed for this step.
(3) 2-C-Methyl-D-erythritol 4-phosphate <=> 4-(Cytidine 5'-diphospho)-2-C-methyl-D-erythritol. 2-C-Methyl-D-erythritol 4-phosphate + CTP <=> 4-(Cytidine 5'-diphospho)-2-C-methyl-D-erythritol + Diphosphate (R05633, EC 2.7.7.60). Catalysed by 2-C-methyl-D-erythritol 4-phosphate cytidylyltransferase: ispD (I6H45_00445).
(4) 4-(Cytidine 5'-diphospho)-2-C-methyl-D-erythritol <=> 2-Phospho-4-(cytidine 5'-diphospho)-2-C-methyl-D-erythritol. 4-(Cytidine 5'-diphospho)-2-C-methyl-D-erythritol + ATP <=> 2-Phospho-4-(cytidine 5'-diphospho)-2-C-methyl-D-erythritol + ADP (R05634, EC 2.7.1.148). Catalysed by 4-diphosphocytidyl-2-C-methyl-D-erythritol kinase: ispE (I6H45_02105).
(5) 2-Phospho-4-(cytidine 5'-diphospho)-2-C-methyl-D-erythritol <=> 2-C-Methyl-D-erythritol 2,4-cyclodiphosphate. 2-Phospho-4-(cytidine 5'-diphospho)-2-C-methyl-D-erythritol <=> 2-C-Methyl-D-erythritol 2,4-cyclodiphosphate + CMP (R05637, EC 4.6.1.12). Catalysed by 2-C-methyl-D-erythritol 2,4-cyclodiphosphate synthase: I6H45_00450.
(6) 2-C-Methyl-D-erythritol 2,4-cyclodiphosphate <=> 1-Hydroxy-2-methyl-2-butenyl 4-diphosphate. 2-C-Methyl-D-erythritol 2,4-cyclodiphosphate + 2 Reduced ferredoxin <=> 1-Hydroxy-2-methyl-2-butenyl 4-diphosphate + H2O + 2 Oxidized ferredoxin (R08689, EC 1.17.7.1). Catalysed by (E)-4-hydroxy-3-methylbut-2-enyl-diphosphate synthase: ispG (I6H45_02630). Alternatively: 1-Hydroxy-2-methyl-2-butenyl 4-diphosphate + H2O + Oxidized flavodoxin <=> 2-C-Methyl-D-erythritol 2,4-cyclodiphosphate + Reduced flavodoxin (R10859, EC 1.17.7.3). Catalysed by (E)-4-hydroxy-3-methylbut-2-enyl-diphosphate synthase: ispG.
(7) 1-Hydroxy-2-methyl-2-butenyl 4-diphosphate <=> Isopentenyl diphosphate. Reaction R05884. No gene is listed for this step.
(8) Isopentenyl diphosphate <=> Dimethylallyl diphosphate (R01123, EC 5.3.3.2). Catalysed by isopentenyl-diphosphate Delta-isomerase: I6H45_07245.

## Shikimate pathway, phosphoenolpyruvate + erythrose-4P => chorismate (module M00022, partly present)
(1) Phosphoenolpyruvate + D-Erythrose 4-phosphate <=> 2-Dehydro-3-deoxy-D-arabino-heptonate 7-phosphate. Phosphoenolpyruvate + D-Erythrose 4-phosphate + H2O <=> 2-Dehydro-3-deoxy-D-arabino-heptonate 7-phosphate + Orthophosphate (R01826, EC 2.5.1.54). Catalysed by 3-deoxy-7-phosphoheptulonate synthase: aroF (I6H45_01535).
(2) 2-Dehydro-3-deoxy-D-arabino-heptonate 7-phosphate <=> 3-Dehydroquinate. 2-Dehydro-3-deoxy-D-arabino-heptonate 7-phosphate <=> 3-Dehydroquinate + Orthophosphate (R03083, EC 4.2.3.4). Catalysed by 3-dehydroquinate synthase: aroB (I6H45_06345).
(3) 3-Dehydroquinate <=> 3-Dehydroshikimate. 3-Dehydroquinate <=> 3-Dehydroshikimate + H2O (R03084, EC 4.2.1.10). Catalysed by 3-dehydroquinate dehydratase II: aroQ (I6H45_06330).
(4) 3-Dehydroshikimate <=> Shikimate. Reaction R02413. No gene is listed for this step.
(5) Shikimate <=> Shikimate 3-phosphate. Reaction R02412. No gene is listed for this step.
(6) Shikimate 3-phosphate <=> 5-O-(1-Carboxyvinyl)-3-phosphoshikimate. Phosphoenolpyruvate + Shikimate 3-phosphate <=> Orthophosphate + 5-O-(1-Carboxyvinyl)-3-phosphoshikimate (R03460, EC 2.5.1.19). Catalysed by 3-phosphoshikimate 1-carboxyvinyltransferase: aroA (I6H45_06340).
(7) 5-O-(1-Carboxyvinyl)-3-phosphoshikimate <=> Chorismate. 5-O-(1-Carboxyvinyl)-3-phosphoshikimate <=> Chorismate + Orthophosphate (R01714, EC 4.2.3.5). Catalysed by chorismate synthase: aroC (I6H45_01540).

## De novo pyrimidine biosynthesis, glutamine (+ PRPP) => UMP (module M00051, partly present)
(1) L-Glutamine <=> Carbamoyl phosphate. Reaction R00575. No gene is listed for this step.
(2) Carbamoyl phosphate <=> N-Carbamoyl-L-aspartate. Carbamoyl phosphate + L-Aspartate <=> Orthophosphate + N-Carbamoyl-L-aspartate (R01397, EC 2.1.3.2). Catalysed by aspartate carbamoyltransferase catalytic subunit: pyrB (I6H45_05115); aspartate carbamoyltransferase regulatory subunit: I6H45_05110.
(3) N-Carbamoyl-L-aspartate <=> (S)-Dihydroorotate. (S)-Dihydroorotate + H2O <=> N-Carbamoyl-L-aspartate (R01993, EC 3.5.2.3). Catalysed by dihydroorotase: I6H45_05105.
(4) (S)-Dihydroorotate <=> Orotate. (S)-Dihydroorotate + NAD+ <=> Orotate + H+ + NADH (R01869, EC 1.3.1.14). Catalysed by dihydroorotate dehydrogenase electron transfer subunit: I6H45_05095; dihydroorotate dehydrogenase (NAD+) catalytic subunit: I6H45_05090.
(5) Orotate + 5-Phospho-alpha-D-ribose 1-diphosphate <=> Orotidine 5'-phosphate. Orotidine 5'-phosphate + Diphosphate <=> Orotate + 5-Phospho-alpha-D-ribose 1-diphosphate (R01870, EC 2.4.2.10). Catalysed by orotate phosphoribosyltransferase: I6H45_05085.
(6) Orotidine 5'-phosphate <=> UMP. Orotidine 5'-phosphate <=> UMP + CO2 (R00965, EC 4.1.1.23). Catalysed by orotidine-5'-phosphate decarboxylase: pyrF (I6H45_05100).

## Guanine ribonucleotide biosynthesis, IMP => GDP,GTP (module M00050, partly present)
(1) IMP <=> Xanthosine 5'-phosphate. IMP + NAD+ + H2O <=> Xanthosine 5'-phosphate + NADH + H+ (R01130, EC 1.1.1.205). Catalysed by IMP dehydrogenase: guaB (I6H45_02055).
(2) Xanthosine 5'-phosphate <=> GMP. ATP + Xanthosine 5'-phosphate + Ammonia <=> AMP + Diphosphate + GMP (R01230, EC 6.3.5.2). Catalysed by GMP synthase (glutamine-hydrolysing): guaA (I6H45_07175). Alternatively: ATP + Xanthosine 5'-phosphate + L-Glutamine + H2O <=> AMP + Diphosphate + GMP + L-Glutamate (R01231, EC 6.3.5.2). Catalysed by GMP synthase (glutamine-hydrolysing): guaA.
(3) GMP <=> GDP. ATP + GMP <=> ADP + GDP (R00332, EC 2.7.4.8). Catalysed by guanylate kinase: gmk (I6H45_04945).
(4) GDP <=> GTP. Reaction R00330. No gene is listed for this step.

## Deoxyribonucleotide biosynthesis, ADP/GDP/CDP/UDP => dATP/dGTP/dCTP/dUTP (module M00053, partly present)
(1) ADP <=> dADP. dADP + Thioredoxin disulfide + H2O <=> Thioredoxin + ADP (R02017, EC 1.17.4.1). Catalysed by ribonucleoside-diphosphate reductase alpha chain: I6H45_08680; ribonucleoside-diphosphate reductase beta chain: I6H45_08675.
(2) dADP <=> dATP. Reaction R01137. No gene is listed for this step.
(3) New starting compound: GDP <=> dGDP. dGDP + Thioredoxin disulfide + H2O <=> GDP + Thioredoxin (R02019, EC 1.17.4.1). Catalysed by ribonucleoside-diphosphate reductase alpha chain: I6H45_08680; ribonucleoside-diphosphate reductase beta chain: I6H45_08675.
(4) dGDP <=> dGTP. Reaction R01857. No gene is listed for this step.
